SRR9275399.asm1 (Gibbons-Lab/2021_microbiome_course_data): Propanoate metabolism
Organism: an organism or community that the file does not name
5 reactions and 4 genes.
The model file names no subsystems; reactions are grouped by the subsystem or pathway that their identifiers have in BiGG, VMH, KEGG or MetaCyc, so a group may be only a fragment of its pathway.

reaction | equation | compartment | EC | gene rule | PMID
ACS2: Acetyl-CoA synthase (propionate) | ATP + CoA + Propionate (n-C3:0) -> AMP + Propanoyl-CoA + Diphosphate | cytosol | 6.2.1.17 | k79_269_28 | -
PACPT_1 | CoA + Propionyladenylate <-> AMP + Propanoyl-CoA | cytosol | - | k79_269_28 | -
PPCOAC: Propionyl-CoA carboxylase | ATP + Bicarbonate + Propanoyl-CoA -> ADP + H+ + (S)-Methylmalonyl-CoA + Phosphate | cytosol | 6.4.1.3 | k79_210_107 or k79_273_36 or (k79_273_35 and k79_273_36) | -
APAT_1 | ATP + Propionate (n-C3:0) <-> Propionyladenylate + Diphosphate | cytosol | - | k79_269_28 | -
MMTSAO: (S)-Methylmalonate semialdehyde:NAD+ oxidoreductase (CoA-propanoylating) | CoA + (S)-Methylmalonate semialdehyde + NAD+ -> CO2 + NADH + Propanoyl-CoA | cytosol | 1.2.1.27 | - | -

Genes: k79_269_28, k79_210_107, k79_273_36, k79_273_35